Pantothenate and CoA biosynthesis in Secundilactobacillus similis DSM 23365 = JCM 2765
Subsystem of Lactobacillus similis DSM 23365 = JCM 2765 (Tjmoutinho/Lactobacillus), a genome-scale metabolic model of Secundilactobacillus similis DSM 23365 = JCM 2765. It holds 12 reactions and 10 genes.
The model file names no subsystems; reactions are grouped by the subsystem or pathway that their identifiers have in BiGG, VMH, KEGG or MetaCyc, so a group may be only a fragment of its pathway.

reaction | equation | compartment | EC | gene rule | PMID
rxn12510_c: ATP:pantothenate 4'-phosphotransferase | ATP + PAN <=> ADP + H+ + 4-phosphopantothenate | cytosol | 2.7.1.33 | 1423804_._4_._peg_._896 or 1423804_._4_._peg_._896 | -
rxn09177_c: (R)-4'-Phosphopantothenate:L-cysteine ligase | CTP + L-Cysteine + 4-phosphopantothenate => PPi + CMP + 2 H+ + (R)-4'-Phosphopantothenoyl-L-cysteine | cytosol | 6.3.2.5 | 1423804_._4_._peg_._1965 | -
rxn03047_c: ATP:pantothenate 4'-phosphotransferase | ATP + N-Pantothenoylcysteine <=> ADP + H+ + (R)-4'-Phosphopantothenoyl-L-cysteine | cytosol | 2.7.1.33 | 1423804_._4_._peg_._896 | -
rxn02341_c: N-[(R)-4'-Phosphopantothenoyl]-L-cysteine carboxy-lyase | H+ + (R)-4'-Phosphopantothenoyl-L-cysteine => CO2 + Phosphopantetheine | cytosol | 4.1.1.36 | 1423804_._4_._peg_._1965 and 1423804_._4_._peg_._1965 | -
rxn02175_c: ATP:pantetheine-4'-phosphate adenylyltransferase | ATP + Phosphopantetheine <=> PPi + Dephospho-CoA | cytosol | 2.7.7.3 | 1423804_._4_._peg_._2453 | -
rxn02128_c: ATP:pantothenate 4'-phosphotransferase | ATP + Pantetheine <=> ADP + H+ + Phosphopantetheine | cytosol | 2.7.1.33, 2.7.1.34 | 1423804_._4_._peg_._896 | -
rxn06022_c: [Acyl-carrier-protein] 4'-pantetheine-phosphohydrolase | 2 H+ + Phosphopantetheine + apo-ACP => H2O + ACP | cytosol | 3.1.4.14 | - | -
rxn12512_c: (R)-4'-Phosphopantothenate:L-cysteine ligase | ATP + L-Cysteine + 4-phosphopantothenate => PPi + AMP + 2 H+ + (R)-4'-Phosphopantothenoyl-L-cysteine | cytosol | 6.3.2.5, 6.3.2.51 | 1423804_._4_._peg_._1965 | -
rxn01790_c: (R)-Pantoate:NADP+ 2-oxidoreductase | NADP + Pantoate <=> NADPH + H+ + 2-Dehydropantoate | cytosol | 1.1.1.169 | (1423804_._4_._peg_._1023 or 1423804_._4_._peg_._315 or 1423804_._4_._peg_._728 or 1423804_._4_._peg_._855) or (1423804_._4_._peg_._1023 or 1423804_._4_._peg_._315 or 1423804_._4_._peg_._728 or 1423804_._4_._peg_._855) | -
rxn00912_c: 5,10-Methylenetetrahydrofolate:3-methyl-2-oxobutanoate hydroxymethyltransferase | H2O + 3-Methyl-2-oxobutanoate + 5-10-Methylenetetrahydrofolate <=> Tetrahydrofolate + 2-Dehydropantoate | cytosol | 2.1.2.11 | 1423804_._4_._peg_._3203 | -
rxn02186_c: 2,3-Dihydroxy-3-methylbutanoate:NADP+ oxidoreductase (isomerizing) | NADPH + H+ + ALCTT => NADP + 2,3-Dihydroxy-isovalerate | cytosol | 1.1.1.86 | - | -
rxn00898_c: 2,3-Dihydroxy-3-methylbutanoate hydro-lyase | 2,3-Dihydroxy-isovalerate => H2O + 3-Methyl-2-oxobutanoate | cytosol | 4.2.1.9 | 1423804_._4_._peg_._2359 or 1423804_._4_._peg_._682 | -